A KEGG organism pathway
Organism: Klebsiella pneumoniae blaNDM-1 (Prokaryotes > Bacteria > Enterobacteria > Klebsiella)
Derived from the reference map by orthology, which does not show that the pathway is active here.

## Reaction sequence 1
1. beta-D-Glucose 6-phosphate => D-Glucono-1,5-lactone 6-phosphate. beta-D-Glucose 6-phosphate + NADP+ <=> D-Glucono-1,5-lactone 6-phosphate + NADPH + H+ (R02736, EC 1.1.1.363, 1.1.1.49). Catalysed by glucose-6-phosphate 1-dehydrogenase: FH42_07925. Alternatively: beta-D-Glucose 6-phosphate + NAD+ <=> D-Glucono-1,5-lactone 6-phosphate + NADH + H+ (R10907, EC 1.1.1.363). Catalysed by glucose-6-phosphate 1-dehydrogenase: FH42_07925.
2. D-Glucono-1,5-lactone 6-phosphate => 6-Phospho-D-gluconate. D-Glucono-1,5-lactone 6-phosphate + H2O <=> 6-Phospho-D-gluconate (R02035, EC 3.1.1.31). Catalysed by 6-phosphogluconolactonase: FH42_24920, FH42_19575.
3. 6-Phospho-D-gluconate => D-Ribulose 5-phosphate. 6-Phospho-D-gluconate + NADP+ <=> D-Ribulose 5-phosphate + CO2 + NADPH + H+ (R01528, EC 1.1.1.44). Catalysed by 6-phosphogluconate dehydrogenase: FH42_08605. Alternatively: 6-Phospho-D-gluconate + NAD+ <=> D-Ribulose 5-phosphate + CO2 + NADH + H+ (R10221, EC 1.1.1.343). Catalysed by 6-phosphogluconate dehydrogenase: FH42_08605.
4. D-Ribulose 5-phosphate <=> D-Xylulose 5-phosphate (R01529, EC 5.1.3.1). Catalysed by ribulose-phosphate 3-epimerase: FH42_15115.
5. From the product of step 3: D-Ribulose 5-phosphate <=> D-Ribose 5-phosphate. D-Ribose 5-phosphate <=> D-Ribulose 5-phosphate (R01056, EC 5.3.1.6). Catalysed by ribose 5-phosphate isomerase A: FH42_12715.
6. D-Ribose 5-phosphate + D-Xylulose 5-phosphate <=> Sedoheptulose 7-phosphate + D-Glyceraldehyde 3-phosphate. Sedoheptulose 7-phosphate + D-Glyceraldehyde 3-phosphate <=> D-Ribose 5-phosphate + D-Xylulose 5-phosphate (R01641, EC 2.2.1.1). Catalysed by transketolase: FH42_24025, FH42_24030, FH42_12755, FH42_10115, FH42_25170, FH42_25175.
7. Sedoheptulose 7-phosphate + D-Glyceraldehyde 3-phosphate <=> D-Erythrose 4-phosphate + D-Fructose 6-phosphate (R08575, EC 2.2.1.2). Catalysed by transaldolase: FH42_20850, FH42_10110.
8. D-Erythrose 4-phosphate + D-Xylulose 5-phosphate <=> D-Fructose 6-phosphate + D-Glyceraldehyde 3-phosphate. D-Fructose 6-phosphate + D-Glyceraldehyde 3-phosphate <=> D-Erythrose 4-phosphate + D-Xylulose 5-phosphate (R01067, EC 2.2.1.1). Catalysed by transketolase: FH42_24025, FH42_24030, FH42_12755, FH42_10115, FH42_25170, FH42_25175.
9. D-Fructose 6-phosphate <=> alpha-D-Glucose 6-phosphate. alpha-D-Glucose 6-phosphate <=> D-Fructose 6-phosphate (R13199, EC 5.3.1.9). Catalysed by glucose-6-phosphate isomerase: pgi (FH42_18395).
10. alpha-D-Glucose 6-phosphate <=> beta-D-Glucose 6-phosphate (R02739, EC 5.3.1.9). Catalysed by glucose-6-phosphate isomerase: pgi.

## Reaction sequence 2
1. beta-D-Glucose 6-phosphate => D-Glucono-1,5-lactone 6-phosphate. Reaction R02736 (FH42_07925), as in step 1 of reaction sequence 1.
2. D-Glucono-1,5-lactone 6-phosphate => 6-Phospho-D-gluconate. Reaction R02035 (FH42_24920, FH42_19575), as in step 2 of reaction sequence 1.
3. 6-Phospho-D-gluconate => 2-Dehydro-3-deoxy-6-phospho-D-gluconate. 6-Phospho-D-gluconate <=> 2-Dehydro-3-deoxy-6-phospho-D-gluconate + H2O (R02036, EC 4.2.1.12). Catalysed by phosphogluconate dehydratase: FH42_07920.
4. 2-Dehydro-3-deoxy-6-phospho-D-gluconate <=> D-Glyceraldehyde 3-phosphate + Pyruvate (R05605, EC 4.1.2.14). Catalysed by 2-dehydro-3-deoxyphosphogluconate aldolase / (4S)-4-hydroxy-2-oxoglutarate aldolase: FH42_07915.

## Reaction sequence 3 (genes listed for only part of it)
1. D-Ribulose 5-phosphate + Formaldehyde <=> D-arabino-Hex-3-ulose 6-phosphate. Reaction R05338. No gene is listed for this step.
2. D-arabino-Hex-3-ulose 6-phosphate <=> D-Fructose 6-phosphate. Reaction R05339. No gene is listed for this step.
3. D-Fructose 6-phosphate => D-Fructose 1,6-bisphosphate. ATP + D-Fructose 6-phosphate <=> ADP + D-Fructose 1,6-bisphosphate (R00756, EC 2.7.1.11). Catalysed by 6-phosphofructokinase 1: FH42_17470, FH42_17315; 6-phosphofructokinase 2: FH42_07030.
4. D-Fructose 1,6-bisphosphate <=> D-Glyceraldehyde 3-phosphate. D-Fructose 1,6-bisphosphate <=> Glycerone phosphate + D-Glyceraldehyde 3-phosphate (R01068, EC 4.1.2.13). Catalysed by fructose-bisphosphate aldolase, class II: FH42_12740, FH42_17330, FH42_22670; fructose-bisphosphate aldolase, class I: FH42_08860.

## Further reactions
  D-Ribose 5-phosphate <=> 5-Phospho-alpha-D-ribose 1-diphosphate. ATP + D-Ribose 5-phosphate <=> AMP + 5-Phospho-alpha-D-ribose 1-diphosphate (R01049, EC 2.7.6.1). Catalysed by ribose-phosphate pyrophosphokinase: FH42_07310.
  2-Dehydro-3-deoxy-D-gluconate => 2-Dehydro-3-deoxy-6-phospho-D-gluconate. ATP + 2-Dehydro-3-deoxy-D-gluconate <=> ADP + 2-Dehydro-3-deoxy-6-phospho-D-gluconate (R01541, EC 2.7.1.45). Catalysed by 2-dehydro-3-deoxygluconokinase: FH42_15715, FH42_15900.
  D-Fructose 1,6-bisphosphate => D-Fructose 6-phosphate. D-Fructose 1,6-bisphosphate + H2O <=> D-Fructose 6-phosphate + Orthophosphate (R00762, EC 3.1.3.11). Catalysed by fructose-1,6-bisphosphatase II: FH42_16355; fructose-1,6-bisphosphatase I: FH42_19495.
  alpha-D-Glucose 6-phosphate <=> beta-D-Fructose 6-phosphate (R02740, EC 5.3.1.9). Catalysed by glucose-6-phosphate isomerase: pgi.
  D-Gluconic acid => 6-Phospho-D-gluconate. ATP + D-Gluconic acid <=> ADP + 6-Phospho-D-gluconate (R01737, EC 2.7.1.12). Catalysed by gluconokinase: gntK (FH42_15340).
  D-Gluconic acid <=> 2-Keto-D-gluconic acid. D-Gluconic acid + NADP+ <=> 2-Keto-D-gluconic acid + NADPH + H+ (R01739, EC 1.1.1.215). Catalysed by glyoxylate/hydroxypyruvate/2-ketogluconate reductase: FH42_15910.
  D-Gluconic acid => 2-Keto-D-gluconic acid. D-Gluconic acid + FAD <=> 2-Keto-D-gluconic acid + FADH2 (R01741, EC 1.1.99.3). Catalysed by gluconate 2-dehydrogenase alpha chain: FH42_06510; gluconate 2-dehydrogenase gamma chain: FH42_06515.
  D-Glycerate => 2-Phospho-D-glycerate. D-Glycerate + ATP <=> 2-Phospho-D-glycerate + ADP (R08572, EC 2.7.1.165). Catalysed by glycerate 2-kinase: FH42_02155.
  D-Ribose <=> D-Ribose 5-phosphate. ATP + D-Ribose <=> ADP + D-Ribose 5-phosphate (R01051, EC 2.7.1.15). Catalysed by ribokinase: FH42_04665, FH42_17135, FH42_04515.
  alpha-D-Ribose 1-phosphate <=> D-Ribose 5-phosphate (R01057, EC 5.4.2.2, 5.4.2.7). Catalysed by phosphoglucomutase: FH42_24595; phosphopentomutase: FH42_20725.
  2-Deoxy-D-ribose 1-phosphate <=> 2-Deoxy-D-ribose 5-phosphate (R02749, EC 5.4.2.7). Catalysed by phosphopentomutase: FH42_20725.
  2-Deoxy-D-ribose 5-phosphate <=> D-Glyceraldehyde 3-phosphate. 2-Deoxy-D-ribose 5-phosphate <=> D-Glyceraldehyde 3-phosphate + Acetaldehyde (R01066, EC 4.1.2.4). Catalysed by deoxyribose-phosphate aldolase: FH42_04530, FH42_20715.
  Deoxyribose <=> 2-Deoxy-D-ribose 5-phosphate. 2-Deoxy-D-ribose 5-phosphate + ADP <=> Deoxyribose + ATP (R02750, EC 2.7.1.15). Catalysed by ribokinase: FH42_04665, FH42_17135, FH42_04515.
  D-Glucose => D-Glucono-1,5-lactone. D-Glucose + Ubiquinone <=> D-Glucono-1,5-lactone + Ubiquinol (R06620, EC 1.1.5.2). Catalysed by quinoprotein glucose dehydrogenase: FH42_21495.
  D-Ribose 1,5-bisphosphate => 5-Phospho-alpha-D-ribose 1-diphosphate. D-Ribose 1,5-bisphosphate + ATP <=> 5-Phospho-alpha-D-ribose 1-diphosphate + ADP (R06836, EC 2.7.4.23). Catalysed by ribose 1,5-bisphosphokinase: FH42_18805.

## Compounds on the reference map, across all species
Pyruvate; D-Glucose; D-Fructose 6-phosphate; D-Ribose 5-phosphate; D-Glyceraldehyde 3-phosphate; 5-Phospho-alpha-D-ribose 1-diphosphate; D-Ribose; 3-Phospho-D-glycerate; D-Glucono-1,5-lactone; D-Ribulose 5-phosphate; 2-Dehydro-3-deoxy-D-gluconate; beta-D-Glucose; D-Xylulose 5-phosphate; D-Gluconic acid; D-Glycerate; D-Erythrose 4-phosphate; 6-Phospho-D-gluconate; D-Fructose 1,6-bisphosphate; D-Glyceraldehyde; alpha-D-Ribose 1-phosphate; 2-Phospho-D-glycerate; alpha-D-Glucose 6-phosphate; 2-Deoxy-D-ribose 1-phosphate; 2-Deoxy-D-ribose 5-phosphate; D-Ribose 1,5-bisphosphate; beta-D-Glucose 6-phosphate; D-Ribulose 1,5-bisphosphate; 6-Phospho-2-dehydro-D-gluconate; D-Glucono-1,5-lactone 6-phosphate; Deoxyribose; Sedoheptulose; 2-Amino-2-deoxy-D-gluconate; 2-Dehydro-3-deoxy-6-phospho-D-gluconate; Sedoheptulose 7-phosphate; D-arabino-Hex-3-ulose 6-phosphate; 2-Keto-D-gluconic acid; D-Glucosaminate-6-phosphate

This pathway is Pentose phosphate pathway - Klebsiella pneumoniae blaNDM-1.
KEGG pathway kpb00030
Class: Metabolism > Carbohydrate metabolism

The pentose phosphate pathway is a process of glucose turnover that produces NADPH as reducing equivalents and pentoses as essential parts of nucleotides. There are two different phases in the pathway. One is irreversible oxidative phase in which glucose-6P is converted to ribulose-5P by oxidative decarboxylation, and NADPH is generated. The other is reversible non-oxidative phase in which phosphorylated sugars are interconverted to generate xylulose-5P, ribulose-5P, and ribose-5P. Phosphoribosyl pyrophosphate (PRPP) formed from ribose-5P is an activated compound used in the biosynthesis of histidine and purine/pyrimidine nucleotides. This pathway map also shows the Entner-Doudoroff pathway where 6-P-gluconate is dehydrated and then cleaved into pyruvate and glyceraldehyde-3P.

## Modules complete in this genome
  Glucuronate degradation, glucuronate => pyruvate + glyceraldehyde-3P (M00061)
  Pentose phosphate pathway (Pentose phosphate cycle) (M00004)
  PRPP biosynthesis, ribose-5P => PRPP (M00005)
  Pentose phosphate pathway, oxidative phase, glucose-6P => ribulose-5P (M00006)
  Pentose phosphate pathway, non-oxidative phase, fructose-6P => ribose-5P (M00007)
  Entner-Doudoroff pathway, glucose-6P => glyceraldehyde-3P + pyruvate (M00008)
  Galacturonate degradation, bacteria, galacturonate => pyruvate + glyceraldehyde-3P (M00631)

## Related pathways
  Glycolysis / Gluconeogenesis; Pentose and glucuronate interconversions; Galactose metabolism; Purine metabolism; Pyrimidine metabolism; Histidine metabolism; Glyoxylate and dicarboxylate metabolism; Vitamin B6 metabolism
